Metabolic pathways - Candidatus Nitrosotenuis cloacae (part 1 of 4)
KEGG pathway tah01100
Organism: Candidatus Nitrosotenuis cloacae (Prokaryotes > Archaea > Nitrososphaerota > Nitrosotenuis)
Genes are placed on KEGG's reference pathway by orthology. The organism may not use every step.
Class: Pathway map

## Valine/isoleucine biosynthesis, pyruvate => valine / 2-oxobutanoate => isoleucine (module M00019, complete in this genome)
Step 1: Pyruvate <=> (S)-2-Acetolactate. (S)-2-Acetolactate + CO2 <=> 2 Pyruvate (R00226, EC 2.2.1.6). Catalysed by acetolactate synthase I/II/III large subunit: SU86_000835; acetolactate synthase I/III small subunit: SU86_000840.
Step 2: (S)-2-Acetolactate <=> 3-Hydroxy-3-methyl-2-oxobutanoic acid (R05071, EC 1.1.1.86). Catalysed by ketol-acid reductoisomerase: SU86_001265.
Step 3: 3-Hydroxy-3-methyl-2-oxobutanoic acid => (R)-2,3-Dihydroxy-3-methylbutanoate. (R)-2,3-Dihydroxy-3-methylbutanoate + NADP+ <=> 3-Hydroxy-3-methyl-2-oxobutanoic acid + NADPH + H+ (R04440, EC 1.1.1.86). Catalysed by ketol-acid reductoisomerase: SU86_001265.
Alternative to steps 2-3: (S)-2-Acetolactate => (R)-2,3-Dihydroxy-3-methylbutanoate. (R)-2,3-Dihydroxy-3-methylbutanoate + NADP+ <=> (S)-2-Acetolactate + NADPH + H+ (R04439, EC 1.1.1.86). Catalysed by ketol-acid reductoisomerase: SU86_001265.
Step 4: (R)-2,3-Dihydroxy-3-methylbutanoate <=> 3-Methyl-2-oxobutanoic acid. (R)-2,3-Dihydroxy-3-methylbutanoate <=> 3-Methyl-2-oxobutanoic acid + H2O (R04441, EC 4.2.1.9). Catalysed by dihydroxy-acid dehydratase: SU86_001605.
Step 5: 3-Methyl-2-oxobutanoic acid <=> L-Valine. L-Valine + 2-Oxoglutarate <=> 3-Methyl-2-oxobutanoic acid + L-Glutamate (R01214, EC 2.6.1.42). Catalysed by branched-chain amino acid aminotransferase: SU86_007455, SU86_007905.
Step 6: New starting compound: 2-Oxobutanoate <=> (S)-2-Aceto-2-hydroxybutanoate. Pyruvate + 2-Oxobutanoate <=> (S)-2-Aceto-2-hydroxybutanoate + CO2 (R08648, EC 2.2.1.6). Catalysed by acetolactate synthase I/II/III large subunit: SU86_000835; acetolactate synthase I/III small subunit: SU86_000840.
Step 7: (S)-2-Aceto-2-hydroxybutanoate <=> (R)-3-Hydroxy-3-methyl-2-oxopentanoate (R05069, EC 1.1.1.86). Catalysed by ketol-acid reductoisomerase: SU86_001265.
Step 8: (R)-3-Hydroxy-3-methyl-2-oxopentanoate => (R)-2,3-Dihydroxy-3-methylpentanoate. (R)-2,3-Dihydroxy-3-methylpentanoate + NADP+ <=> (R)-3-Hydroxy-3-methyl-2-oxopentanoate + NADPH + H+ (R05068, EC 1.1.1.86). Catalysed by ketol-acid reductoisomerase: SU86_001265.
Step 9: (R)-2,3-Dihydroxy-3-methylpentanoate <=> (S)-3-Methyl-2-oxopentanoic acid. (R)-2,3-Dihydroxy-3-methylpentanoate <=> (S)-3-Methyl-2-oxopentanoic acid + H2O (R05070, EC 4.2.1.9). Catalysed by dihydroxy-acid dehydratase: SU86_001605.
Step 10: (S)-3-Methyl-2-oxopentanoic acid <=> L-Isoleucine. L-Isoleucine + 2-Oxoglutarate <=> (S)-3-Methyl-2-oxopentanoic acid + L-Glutamate (R02199, EC 2.6.1.42). Catalysed by branched-chain amino acid aminotransferase: SU86_007455, SU86_007905.

## Gluconeogenesis, oxaloacetate => fructose-6P (module M00003, complete in this genome)
Step 1: Oxaloacetate <=> Phosphoenolpyruvate. ATP + Oxaloacetate <=> ADP + Phosphoenolpyruvate + CO2 (R00341, EC 4.1.1.49). Catalysed by phosphoenolpyruvate carboxykinase (ATP): SU86_004085.
Step 2: Phosphoenolpyruvate <=> 2-Phospho-D-glycerate. 2-Phospho-D-glycerate <=> Phosphoenolpyruvate + H2O (R00658, EC 4.2.1.11). Catalysed by enolase 1/2/3: SU86_004375.
Step 3: 2-Phospho-D-glycerate <=> 3-Phospho-D-glycerate (R01518, EC 5.4.2.11, 5.4.2.12). Catalysed by 2,3-bisphosphoglycerate-dependent phosphoglycerate mutase: SU86_007185; 2,3-bisphosphoglycerate-independent phosphoglycerate mutase: SU86_003400.
Step 4: 3-Phospho-D-glycerate <=> 3-Phospho-D-glyceroyl phosphate. ATP + 3-Phospho-D-glycerate <=> ADP + 3-Phospho-D-glyceroyl phosphate (R01512, EC 2.7.2.3). Catalysed by phosphoglycerate kinase: SU86_003630.
Step 5: 3-Phospho-D-glyceroyl phosphate <=> D-Glyceraldehyde 3-phosphate. D-Glyceraldehyde 3-phosphate + Orthophosphate + NAD+ <=> 3-Phospho-D-glyceroyl phosphate + NADH + H+ (R01061, EC 1.2.1.59). Catalysed by glyceraldehyde-3-phosphate dehydrogenase (NAD(P)+) (phosphorylating): SU86_001980. Alternatively: D-Glyceraldehyde 3-phosphate + Orthophosphate + NADP+ <=> 3-Phospho-D-glyceroyl phosphate + NADPH + H+ (R01063, EC 1.2.1.59). Catalysed by glyceraldehyde-3-phosphate dehydrogenase (NAD(P)+) (phosphorylating): SU86_001980.
Step 6: D-Glyceraldehyde 3-phosphate <=> Glycerone phosphate (R01015, EC 5.3.1.1). Catalysed by triosephosphate isomerase (TIM): SU86_001320.
Step 7: Glycerone phosphate + D-Glyceraldehyde 3-phosphate <=> D-Fructose 1,6-bisphosphate. D-Fructose 1,6-bisphosphate <=> Glycerone phosphate + D-Glyceraldehyde 3-phosphate (R01068, EC 4.1.2.13). Catalysed by fructose 1,6-bisphosphate aldolase/phosphatase: SU86_001040; fructose-bisphosphate aldolase / 2-amino-3,7-dideoxy-D-threo-hept-6-ulosonate synthase: SU86_003320.
Step 8: D-Fructose 1,6-bisphosphate <=> D-Fructose 6-phosphate. D-Fructose 1,6-bisphosphate + H2O <=> D-Fructose 6-phosphate + Orthophosphate (R00762, EC 3.1.3.11). Catalysed by fructose 1,6-bisphosphate aldolase/phosphatase: SU86_001040.

## C5 isoprenoid biosynthesis, mevalonate pathway, archaea (module M00849, complete in this genome)
Step 1: Acetyl-CoA <=> Acetoacetyl-CoA. 2 Acetyl-CoA <=> CoA + Acetoacetyl-CoA (R00238, EC 2.3.1.9). Catalysed by acetyl-CoA C-acetyltransferase: SU86_001935, SU86_005400.
Step 2: Acetoacetyl-CoA + Acetyl-CoA <=> (S)-3-Hydroxy-3-methylglutaryl-CoA. (S)-3-Hydroxy-3-methylglutaryl-CoA + CoA <=> Acetyl-CoA + H2O + Acetoacetyl-CoA (R01978, EC 2.3.3.10). Catalysed by hydroxymethylglutaryl-CoA synthase: SU86_002000.
Step 3: (S)-3-Hydroxy-3-methylglutaryl-CoA => (R)-Mevalonate. (R)-Mevalonate + CoA + 2 NAD+ <=> (S)-3-Hydroxy-3-methylglutaryl-CoA + 2 NADH + 2 H+ (R02081, EC 1.1.1.88). Catalysed by hydroxymethylglutaryl-CoA reductase: SU86_004615.
Step 4: (R)-Mevalonate <=> (R)-5-Phosphomevalonate. ATP + (R)-Mevalonate <=> ADP + (R)-5-Phosphomevalonate (R02245, EC 2.7.1.36). Catalysed by mevalonate kinase: SU86_004390.
Step 5: (R)-5-Phosphomevalonate <=> trans-Anhydromevalonate 5-phosphate. (R)-5-Phosphomevalonate <=> trans-Anhydromevalonate 5-phosphate + H2O (R12894, EC 4.2.1.182). Catalysed by phosphomecalonate degydratase small subunit: SU86_006500; phosphomecalonate degydratase large subunit: SU86_006495.
Step 6: trans-Anhydromevalonate 5-phosphate <=> Isopentenyl phosphate. trans-Anhydromevalonate 5-phosphate <=> Isopentenyl phosphate + CO2 (R12895, EC 4.1.1.126). Catalysed by flavin prenyltransferase: SU86_002265; anhydromevalonate phosphate decarboxylase: SU86_005060.
Step 7: From the product of step 3: (R)-Mevalonate <=> (R)-Mevalonate 3-phosphate. Reaction R10779. No gene is listed for this step.
Step 8: (R)-Mevalonate 3-phosphate <=> (R)-Mevalonate 3,5-bisphosphate. Reaction R10780. No gene is listed for this step.
Step 9: (R)-Mevalonate 3,5-bisphosphate <=> Isopentenyl phosphate. Reaction R10781. No gene is listed for this step.
Step 10: Isopentenyl phosphate <=> Isopentenyl diphosphate. ATP + Isopentenyl phosphate <=> ADP + Isopentenyl diphosphate (R10093, EC 2.7.4.26). Catalysed by isopentenyl phosphate kinase: SU86_004395.
Step 11: Isopentenyl diphosphate <=> Dimethylallyl diphosphate (R01123, EC 5.3.3.2). Catalysed by isopentenyl-diphosphate Delta-isomerase: SU86_004400.

## Threonine biosynthesis, aspartate => homoserine => threonine (module M00018, complete in this genome)
Step 1: L-Aspartate <=> 4-Phospho-L-aspartate. ATP + L-Aspartate <=> ADP + 4-Phospho-L-aspartate (R00480, EC 2.7.2.4). Catalysed by aspartate kinase: SU86_005970, SU86_007465.
Step 2: 4-Phospho-L-aspartate <=> L-Aspartate 4-semialdehyde. L-Aspartate 4-semialdehyde + Orthophosphate + NADP+ <=> 4-Phospho-L-aspartate + NADPH + H+ (R02291, EC 1.2.1.11). Catalysed by aspartate-semialdehyde dehydrogenase: SU86_004740.
Step 3: L-Aspartate 4-semialdehyde <=> L-Homoserine. L-Homoserine + NAD+ <=> L-Aspartate 4-semialdehyde + NADH + H+ (R01773, EC 1.1.1.3). Catalysed by homoserine dehydrogenase: SU86_002700. Alternatively: L-Homoserine + NADP+ <=> L-Aspartate 4-semialdehyde + NADPH + H+ (R01775, EC 1.1.1.3). Catalysed by homoserine dehydrogenase: SU86_002700.
Step 4: L-Homoserine <=> O-Phospho-L-homoserine. ATP + L-Homoserine <=> ADP + O-Phospho-L-homoserine (R01771, EC 2.7.1.39). Catalysed by homoserine kinase: SU86_006435.
Step 5: O-Phospho-L-homoserine <=> L-Threonine. O-Phospho-L-homoserine + H2O <=> L-Threonine + Orthophosphate (R01466, EC 4.2.3.1). Catalysed by threonine synthase: SU86_001970, SU86_004560.

## F420 biosynthesis, archaea (module M00378, complete in this genome)
Step 1: 5-Amino-6-(1-D-ribitylamino)uracil <=> 5-Amino-5-(4-hydroxybenzyl)-6-(D-ribitylimino)-5,6-dihydrouracil. 5-Amino-6-(1-D-ribitylamino)uracil + L-Tyrosine + S-Adenosyl-L-methionine <=> 5-Amino-5-(4-hydroxybenzyl)-6-(D-ribitylimino)-5,6-dihydrouracil + Iminoglycine + L-Methionine + 5'-Deoxyadenosine (R12161, EC 2.5.1.147). Catalysed by 5-amino-6-(D-ribitylamino)uracil---L-tyrosine 4-hydroxyphenyl transferase: SU86_003155.
Step 2: 5-Amino-5-(4-hydroxybenzyl)-6-(D-ribitylimino)-5,6-dihydrouracil <=> 7,8-Didemethyl-8-hydroxy-5-deazariboflavin. 5-Amino-5-(4-hydroxybenzyl)-6-(D-ribitylimino)-5,6-dihydrouracil + S-Adenosyl-L-methionine <=> 7,8-Didemethyl-8-hydroxy-5-deazariboflavin + Ammonia + L-Methionine + 5'-Deoxyadenosine (R12162, EC 4.3.1.32). Catalysed by 7,8-didemethyl-8-hydroxy-5-deazariboflavin synthase: SU86_003150.
Step 3: New starting compound: (2S)-2-Phospholactate <=> (2S)-Lactyl-2-diphospho-5'-guanosine. (2S)-2-Phospholactate + GTP <=> (2S)-Lactyl-2-diphospho-5'-guanosine + Diphosphate (R09397, EC 2.7.7.68). Catalysed by 2-phospho-L-lactate/phosphoenolpyruvate guanylyltransferase: SU86_003070.
Step 4: (2S)-Lactyl-2-diphospho-5'-guanosine + 7,8-Didemethyl-8-hydroxy-5-deazariboflavin <=> Coenzyme F420-0. 7,8-Didemethyl-8-hydroxy-5-deazariboflavin + (2S)-Lactyl-2-diphospho-5'-guanosine <=> Coenzyme F420-0 + GMP (R09398, EC 2.7.8.28). Catalysed by LPPG:FO 2-phospho-L-lactate transferase: SU86_003065.
Step 5: Coenzyme F420-0 <=> Coenzyme F420-1. Coenzyme F420-0 + GTP + L-Glutamate <=> Coenzyme F420-1 + GDP + Orthophosphate (R09399, EC 6.3.2.31). Catalysed by coenzyme F420-0:L-glutamate ligase / coenzyme F420-1:gamma-L-glutamate ligase: SU86_002855.
Step 6: Coenzyme F420-1 <=> Coenzyme F420. Coenzyme F420-1 + GTP + L-Glutamate <=> Coenzyme F420 + GDP + Orthophosphate (R09400, EC 6.3.2.34). Catalysed by coenzyme F420-0:L-glutamate ligase / coenzyme F420-1:gamma-L-glutamate ligase: SU86_002855.

## Lysine biosynthesis, mediated by LysW, 2-aminoadipate => lysine (module M00031, complete in this genome)
Step 1: L-2-Aminoadipate <=> LysW-gamma-L-alpha-aminoadipate. L-2-Aminoadipate + alpha-Aminoadipate carrier protein LysW + ATP <=> LysW-gamma-L-alpha-aminoadipate + ADP + Orthophosphate (R09775, EC 6.3.2.43). Catalysed by [lysine-biosynthesis-protein LysW]---L-2-aminoadipate ligase: SU86_009045, SU86_009085.
Step 2: LysW-gamma-L-alpha-aminoadipate <=> LysW-gamma-L-alpha-aminoadipyl 6-phosphate. LysW-gamma-L-alpha-aminoadipate + ATP <=> LysW-gamma-L-alpha-aminoadipyl 6-phosphate + ADP (R09776, EC 2.7.2.17). Catalysed by [amino group carrier protein]-L-2-aminoadipate/L-glutamate 6-kinase: SU86_009070.
Step 3: LysW-gamma-L-alpha-aminoadipyl 6-phosphate <=> LysW-gamma-L-alpha-aminoadipate 6-semialdehyde. LysW-gamma-L-alpha-aminoadipyl 6-phosphate + NADPH + H+ <=> LysW-gamma-L-alpha-aminoadipate 6-semialdehyde + NADP+ + Orthophosphate (R09777, EC 1.2.1.103). Catalysed by [amino group carrier protein]-6-phospho-L-2-aminoadipate/5-phospho-L-glutamate reductase: SU86_009075.
Step 4: LysW-gamma-L-alpha-aminoadipate 6-semialdehyde <=> LysW-gamma-L-lysine. LysW-gamma-L-alpha-aminoadipate 6-semialdehyde + L-Glutamate <=> LysW-gamma-L-lysine + 2-Oxoglutarate (R09778, EC 2.6.1.118). Catalysed by [amino-group carrier protein]-gamma-(L-lysyl/L-ornithyl)-L-glutamate aminotransferase: SU86_009065.
Step 5: LysW-gamma-L-lysine <=> L-Lysine. LysW-gamma-L-lysine + H2O <=> L-Lysine + alpha-Aminoadipate carrier protein LysW (R09779, EC 3.5.1.130). Catalysed by [amino group carrier protein]-lysine/ornithine hydrolase: SU86_009040.

## Pyrimidine ribonucleotide biosynthesis, UMP => UDP/UTP,CDP/CTP (module M00052, complete in this genome)
Step 1: UMP <=> UDP. ATP + UMP <=> ADP + UDP (R00158, EC 2.7.4.22). Catalysed by uridylate kinase: SU86_005710.
Step 2: UDP <=> UTP. ATP + UDP <=> ADP + UTP (R00156, EC 2.7.4.6). Catalysed by nucleoside-diphosphate kinase: SU86_007820.
Step 3: UTP <=> CTP. ATP + UTP + Ammonia <=> ADP + Orthophosphate + CTP (R00571, EC 6.3.4.2). Catalysed by CTP synthase: pyrG (SU86_001550). Alternatively: ATP + UTP + L-Glutamine + H2O <=> ADP + Orthophosphate + CTP + L-Glutamate (R00573, EC 6.3.4.2). Catalysed by CTP synthase: pyrG.
Step 4: CTP <=> CDP. ATP + CDP <=> ADP + CTP (R00570, EC 2.7.4.6). Catalysed by nucleoside-diphosphate kinase: SU86_007820.

## Citrate cycle, first carbon oxidation, oxaloacetate => 2-oxoglutarate (module M00010, complete in this genome)
Step 1: Oxaloacetate + Acetyl-CoA <=> Citrate. Citrate + CoA <=> Acetyl-CoA + H2O + Oxaloacetate (R00351, EC 2.3.3.1, 2.3.3.5). Catalysed by citrate synthase: SU86_000635.
Step 2: Citrate <=> Isocitrate. Citrate <=> cis-Aconitate + H2O (R01325, EC 4.2.1.3). Catalysed by aconitate hydratase: SU86_008435. Then: Isocitrate <=> cis-Aconitate + H2O (R01900, EC 4.2.1.3). Catalysed by aconitate hydratase: SU86_008435. Alternatively: Citrate <=> Isocitrate (R01324, EC 4.2.1.3). Catalysed by aconitate hydratase: SU86_008435.
Step 3: Isocitrate <=> 2-Oxoglutarate. Isocitrate + NAD+ <=> 2-Oxoglutarate + CO2 + NADH + H+ (R00709, EC 1.1.1.41). Catalysed by isocitrate dehydrogenase (NAD+): SU86_008825.

## Thiamine biosynthesis, archaea, AIR (+ NAD+) => TMP/TPP (module M00896, complete in this genome)
Step 1: Glycine + NAD+ <=> ADP-5-ethyl-4-methylthiazole-2-carboxylate. NAD+ + Glycine + Hydrogen sulfide <=> Nicotinamide + ADP-5-ethyl-4-methylthiazole-2-carboxylate + 3 H2O (R12026, EC 2.4.2.59). Catalysed by sulfide-dependent adenosine diphosphate thiazole synthase: SU86_002805.
Step 2: ADP-5-ethyl-4-methylthiazole-2-carboxylate <=> 2-(2-Carboxy-4-methylthiazol-5-yl)ethyl phosphate. Reaction R10711. No gene is listed for this step.
Step 3: New starting compound: Aminoimidazole ribotide <=> 4-Amino-2-methyl-5-(phosphooxymethyl)pyrimidine. Aminoimidazole ribotide + S-Adenosyl-L-methionine <=> 4-Amino-2-methyl-5-(phosphooxymethyl)pyrimidine + 5'-Deoxyadenosine + L-Methionine + Formate + CO (R03472, EC 4.1.99.17). Catalysed by phosphomethylpyrimidine synthase: SU86_003370.
Step 4: 4-Amino-2-methyl-5-(phosphooxymethyl)pyrimidine <=> 4-Amino-5-hydroxymethyl-2-methylpyrimidine diphosphate. ATP + 4-Amino-2-methyl-5-(phosphooxymethyl)pyrimidine <=> ADP + 4-Amino-5-hydroxymethyl-2-methylpyrimidine diphosphate (R04509, EC 2.7.4.7). Catalysed by hydroxymethylpyrimidine kinase / phosphomethylpyrimidine kinase / thiamine-phosphate diphosphorylase: SU86_003375.
Step 5: 4-Amino-5-hydroxymethyl-2-methylpyrimidine diphosphate + 2-(2-Carboxy-4-methylthiazol-5-yl)ethyl phosphate <=> Thiamin monophosphate. 4-Amino-5-hydroxymethyl-2-methylpyrimidine diphosphate + 2-(2-Carboxy-4-methylthiazol-5-yl)ethyl phosphate <=> Thiamin monophosphate + Diphosphate + CO2 (R10712, EC 2.5.1.3). Catalysed by hydroxymethylpyrimidine kinase / phosphomethylpyrimidine kinase / thiamine-phosphate diphosphorylase: SU86_003375.
Step 6: Thiamin monophosphate <=> Thiamin diphosphate. ATP + Thiamin monophosphate <=> ADP + Thiamin diphosphate (R00617, EC 2.7.4.16). Catalysed by thiamine-monophosphate kinase: SU86_008505.

## Adenine ribonucleotide biosynthesis, IMP => ADP,ATP (module M00049, complete in this genome)
Step 1: IMP <=> N6-(1,2-Dicarboxyethyl)-AMP. GTP + IMP + L-Aspartate <=> GDP + Orthophosphate + N6-(1,2-Dicarboxyethyl)-AMP (R01135, EC 6.3.4.4). Catalysed by adenylosuccinate synthase: SU86_008595.
Step 2: N6-(1,2-Dicarboxyethyl)-AMP <=> AMP. N6-(1,2-Dicarboxyethyl)-AMP <=> Fumarate + AMP (R01083, EC 4.3.2.2). Catalysed by adenylosuccinate lyase: SU86_008480.
Step 3: AMP <=> ADP. ATP + AMP <=> 2 ADP (R00127, EC 2.7.4.3). Catalysed by adenylate kinase: SU86_004025; adenylate kinase: SU86_004485.
Step 4: ADP <=> ATP. ATP + NDP <=> ADP + Nucleoside triphosphate (R00331, EC 2.7.4.6). Catalysed by nucleoside-diphosphate kinase: SU86_007820.

## Assimilatory sulfate reduction, sulfate => H2S (module M00176, complete in this genome)
Step 1: Sulfate <=> Adenylyl sulfate. ATP + Sulfate <=> Diphosphate + Adenylyl sulfate (R00529, EC 2.7.7.4). Catalysed by sulfate adenylyltransferase: SU86_006480.
Step 2: Adenylyl sulfate <=> 3'-Phosphoadenylyl sulfate. ATP + Adenylyl sulfate <=> ADP + 3'-Phosphoadenylyl sulfate (R00509, EC 2.7.1.25). Catalysed by adenylylsulfate kinase: SU86_006355.
Step 3: 3'-Phosphoadenylyl sulfate <=> Sulfite. Thioredoxin + 3'-Phosphoadenylyl sulfate <=> Thioredoxin disulfide + Sulfite + Adenosine 3',5'-bisphosphate (R02021, EC 1.8.4.8). Catalysed by phosphoadenosine phosphosulfate reductase: SU86_006475.
Step 4: Sulfite <=> Hydrogen sulfide. Hydrogen sulfide + 6 Oxidized ferredoxin + 3 H2O <=> Sulfite + 6 Reduced ferredoxin + 6 H+ (R00859, EC 1.8.7.1). Catalysed by sulfite reductase (ferredoxin): SU86_002800.

## Leucine biosynthesis, 2-oxoisovalerate => 2-oxoisocaproate (module M00432, complete in this genome)
Step 1: 3-Methyl-2-oxobutanoic acid + Acetyl-CoA <=> alpha-Isopropylmalate. alpha-Isopropylmalate + CoA <=> Acetyl-CoA + 3-Methyl-2-oxobutanoic acid + H2O (R01213, EC 2.3.3.13). Catalysed by 2-isopropylmalate synthase: SU86_000845.
Step 2: alpha-Isopropylmalate => (2R,3S)-3-Isopropylmalate. alpha-Isopropylmalate <=> 2-Isopropylmaleate + H2O (R03968, EC 4.2.1.33). Catalysed by 3-isopropylmalate/(R)-2-methylmalate dehydratase large subunit: SU86_003935, SU86_003945; 3-isopropylmalate/(R)-2-methylmalate dehydratase small subunit: SU86_003930, leuD (SU86_003940). Then: (2R,3S)-3-Isopropylmalate <=> 2-Isopropylmaleate + H2O (R04001, EC 4.2.1.33). Catalysed by 3-isopropylmalate/(R)-2-methylmalate dehydratase large subunit: SU86_003935, SU86_003945; 3-isopropylmalate/(R)-2-methylmalate dehydratase small subunit: SU86_003930, leuD.
Step 3: (2R,3S)-3-Isopropylmalate <=> 4-Methyl-2-oxopentanoate. (2R,3S)-3-Isopropylmalate + NAD+ <=> (2S)-2-Isopropyl-3-oxosuccinate + NADH + H+ (R04426, EC 1.1.1.85). Catalysed by 3-isopropylmalate dehydrogenase: SU86_000850. Then: 4-Methyl-2-oxopentanoate + CO2 <=> (2S)-2-Isopropyl-3-oxosuccinate (R01652). Non-enzymatic.

## dTDP-L-Rha biosynthesis, Glc-1P => dTDP-L-Rha (module M00793, complete in this genome)
Step 1: D-Glucose 1-phosphate <=> dTDP-glucose. dTTP + D-Glucose 1-phosphate <=> Diphosphate + dTDP-glucose (R02328, EC 2.7.7.24). Catalysed by glucose-1-phosphate thymidylyltransferase: SU86_006965.
Step 2: dTDP-glucose <=> dTDP-4-oxo-6-deoxy-D-glucose. dTDP-glucose <=> dTDP-4-oxo-6-deoxy-D-glucose + H2O (R06513, EC 4.2.1.46). Catalysed by dTDP-glucose 4,6-dehydratase: SU86_006970.
Step 3: dTDP-4-oxo-6-deoxy-D-glucose <=> dTDP-4-dehydro-beta-L-rhamnose (R06514, EC 5.1.3.13). Catalysed by dTDP-4-dehydrorhamnose 3,5-epimerase: SU86_007000.
Step 4: dTDP-4-dehydro-beta-L-rhamnose <=> dTDP-L-rhamnose. dTDP-L-rhamnose + NADP+ <=> dTDP-4-dehydro-beta-L-rhamnose + NADPH + H+ (R02777, EC 1.1.1.133). Catalysed by dTDP-4-dehydrorhamnose reductase: SU86_006990.

## C10-C20 isoprenoid biosynthesis, bacteria (module M00364, complete in this genome)
Step 1: Dimethylallyl diphosphate + Isopentenyl diphosphate <=> Geranyl diphosphate. Dimethylallyl diphosphate + Isopentenyl diphosphate <=> Diphosphate + Geranyl diphosphate (R01658, EC 2.5.1.1). Catalysed by geranylgeranyl diphosphate synthase, type I: SU86_004405.
Step 2: Geranyl diphosphate + Isopentenyl diphosphate <=> trans,trans-Farnesyl diphosphate. Geranyl diphosphate + Isopentenyl diphosphate <=> Diphosphate + trans,trans-Farnesyl diphosphate (R02003, EC 2.5.1.10). Catalysed by geranylgeranyl diphosphate synthase, type I: SU86_004405.
Step 3: trans,trans-Farnesyl diphosphate + Isopentenyl diphosphate <=> Geranylgeranyl diphosphate. trans,trans-Farnesyl diphosphate + Isopentenyl diphosphate <=> Diphosphate + Geranylgeranyl diphosphate (R02061, EC 2.5.1.29). Catalysed by geranylgeranyl diphosphate synthase, type I: SU86_004405.

## Arginine biosynthesis, ornithine => arginine (module M00844, complete in this genome)
Step 1: Carbamoyl phosphate + L-Ornithine <=> L-Citrulline. Carbamoyl phosphate + L-Ornithine <=> Orthophosphate + L-Citrulline (R01398, EC 2.1.3.3). Catalysed by ornithine carbamoyltransferase: SU86_004055.
Step 2: L-Citrulline + L-Aspartate <=> N-(L-Arginino)succinate. ATP + L-Citrulline + L-Aspartate <=> AMP + Diphosphate + N-(L-Arginino)succinate (R01954, EC 6.3.4.5). Catalysed by argininosuccinate synthase: SU86_009095.
Step 3: N-(L-Arginino)succinate <=> L-Arginine + Fumarate. N-(L-Arginino)succinate <=> Fumarate + L-Arginine (R01086, EC 4.3.2.1). Catalysed by argininosuccinate lyase: SU86_007985.

## GDP-Man biosynthesis, Fru-6P => GDP-Man (module M01000, complete in this genome)
Step 1: D-Fructose 6-phosphate <=> D-Mannose 6-phosphate. D-Mannose 6-phosphate <=> D-Fructose 6-phosphate (R00772, EC 5.3.1.8). Catalysed by glucose/mannose-6-phosphate isomerase: SU86_007140.
Step 2: D-Mannose 6-phosphate <=> D-Mannose 1-phosphate (R01818, EC 5.4.2.8). Catalysed by phosphomannomutase / phosphoglucomutase: SU86_007800.
Step 3: D-Mannose 1-phosphate <=> GDP-mannose. GTP + D-Mannose 1-phosphate <=> Diphosphate + GDP-mannose (R00885, EC 2.7.7.13). Catalysed by mannose-1-phosphate guanylyltransferase: SU86_001925, SU86_003380, SU86_003925.

## Proline degradation, proline => glutamate (module M00970, complete in this genome)
Step 1: L-Proline <=> (S)-1-Pyrroline-5-carboxylate. L-Proline + Quinone <=> (S)-1-Pyrroline-5-carboxylate + Hydroquinone (R01253, EC 1.5.5.2). Catalysed by proline dehydrogenase: SU86_005180.
Step 2: (S)-1-Pyrroline-5-carboxylate <=> L-Glutamate 5-semialdehyde. L-Glutamate 5-semialdehyde <=> (S)-1-Pyrroline-5-carboxylate + H2O (R03314). Non-enzymatic.
Step 3: L-Glutamate 5-semialdehyde <=> L-Glutamate. L-Glutamate 5-semialdehyde + NADP+ + H2O <=> L-Glutamate + NADPH + H+ (R13148, EC 1.2.1.88). Catalysed by 1-pyrroline-5-carboxylate dehydrogenase: SU86_005810.

## Cobalamin biosynthesis, anaerobic, uroporphyrinogen III => sirohydrochlorin => cobyrinate a,c-diamide (module M00924, partly present)
Step 1: Uroporphyrinogen III <=> Precorrin 2. 2 S-Adenosyl-L-methionine + Uroporphyrinogen III <=> 2 S-Adenosyl-L-homocysteine + Precorrin 2 (R03194, EC 2.1.1.107). Catalysed by uroporphyrin-III C-methyltransferase: SU86_003670.
Step 2: Precorrin 2 <=> Sirohydrochlorin. Precorrin 2 + NAD+ <=> Sirohydrochlorin + NADH + H+ (R03947, EC 1.3.1.76). Catalysed by precorrin-2 dehydrogenase: SU86_003565.
Step 3: Sirohydrochlorin <=> Cobalt-sirohydrochlorin. Sirohydrochlorin + Cobalt ion <=> Cobalt-sirohydrochlorin + 2 H+ (R05807, EC 4.99.1.3). Catalysed by sirohydrochlorin cobaltochelatase: SU86_006675.
Step 4: Cobalt-sirohydrochlorin <=> Cobalt-factor III. Cobalt-sirohydrochlorin + S-Adenosyl-L-methionine <=> Cobalt-factor III + S-Adenosyl-L-homocysteine (R05808, EC 2.1.1.151). Catalysed by precorrin-2/cobalt-factor-2 C20-methyltransferase: SU86_006530.
Step 5: Cobalt-factor III <=> Cobalt-precorrin 4. S-Adenosyl-L-methionine + Cobalt-factor III + Reduced acceptor <=> S-Adenosyl-L-homocysteine + Cobalt-precorrin 4 + Acceptor (R11580, EC 2.1.1.272). Catalysed by precorrin-3B C17-methyltransferase / cobalt-factor III methyltransferase: SU86_005980.
Step 6: Cobalt-precorrin 4 <=> Cobalt-precorrin 5A. Cobalt-precorrin 4 + S-Adenosyl-L-methionine <=> Cobalt-precorrin 5A + S-Adenosyl-L-homocysteine (R05810, EC 2.1.1.271). Catalysed by precorrin-4/cobalt-precorrin-4 C11-methyltransferase: cbiF (SU86_006535).
Step 7: Cobalt-precorrin 5A <=> Cobalt-precorrin 5B. Cobalt-precorrin 5A + H2O <=> Cobalt-precorrin 5B + Acetaldehyde (R07772, EC 3.7.1.12). Catalysed by cobalt-precorrin 5A hydrolase: SU86_006680.
Step 8: Cobalt-precorrin 5B <=> Cobalt-precorrin 6. Cobalt-precorrin 5B + S-Adenosyl-L-methionine <=> Cobalt-precorrin 6 + S-Adenosyl-L-homocysteine (R07773, EC 2.1.1.195). Catalysed by cobalt-precorrin-5B (C1)-methyltransferase: SU86_006685.
Step 9: Cobalt-precorrin 6 <=> Cobalt-dihydro-precorrin 6. Reaction R05812. No gene is listed for this step.
Step 10: Cobalt-dihydro-precorrin 6 <=> Cobalt-precorrin 7. Cobalt-dihydro-precorrin 6 + S-Adenosyl-L-methionine <=> Cobalt-precorrin 7 + S-Adenosyl-L-homocysteine + CO2 (R07774, EC 2.1.1.196). Catalysed by cobalt-precorrin-6B (C15)-methyltransferase: SU86_006525.
Step 11: Cobalt-precorrin 7 <=> Cobalt-precorrin 8. Cobalt-precorrin 7 + S-Adenosyl-L-methionine <=> Cobalt-precorrin 8 + S-Adenosyl-L-homocysteine (R07775, EC 2.1.1.289). Catalysed by cobalt-precorrin-7 (C5)-methyltransferase: SU86_006260.
Step 12: Cobalt-precorrin 8 <=> Cobyrinate (R05814, EC 5.4.99.60). Catalysed by precorrin-8X/cobalt-precorrin-8 methylmutase: SU86_006670.
Step 13: Cobyrinate <=> Cob(II)yrinate a,c diamide. Cobyrinate + 2 L-Glutamine + 2 ATP + 2 H2O <=> Cob(II)yrinate a,c diamide + 2 L-Glutamate + 2 ADP + 2 Orthophosphate (R05815, EC 6.3.5.11). Catalysed by cobyrinic acid a,c-diamide synthase: SU86_006665.

## De novo purine biosynthesis, PRPP + glutamine => IMP (module M00048, partly present)
Step 1: 5-Phospho-alpha-D-ribose 1-diphosphate + L-Glutamine <=> 5-Phosphoribosylamine. 5-Phosphoribosylamine + Diphosphate + L-Glutamate <=> L-Glutamine + 5-Phospho-alpha-D-ribose 1-diphosphate + H2O (R01072, EC 2.4.2.14). Catalysed by amidophosphoribosyltransferase: SU86_002220.
Step 2: 5-Phosphoribosylamine <=> 5'-Phosphoribosylglycinamide. ATP + 5-Phosphoribosylamine + Glycine <=> ADP + Orthophosphate + 5'-Phosphoribosylglycinamide (R04144, EC 6.3.4.13). Catalysed by phosphoribosylamine---glycine ligase: SU86_000400.
Step 3: 5'-Phosphoribosylglycinamide <=> 5'-Phosphoribosyl-N-formylglycinamide. 10-Formyltetrahydrofolate + 5'-Phosphoribosylglycinamide <=> Tetrahydrofolate + 5'-Phosphoribosyl-N-formylglycinamide (R04325, EC 2.1.2.2). Catalysed by phosphoribosylglycinamide formyltransferase 1: SU86_000430.
Step 4: 5'-Phosphoribosyl-N-formylglycinamide <=> 2-(Formamido)-N1-(5'-phosphoribosyl)acetamidine. ATP + 5'-Phosphoribosyl-N-formylglycinamide + L-Glutamine + H2O <=> ADP + Orthophosphate + 2-(Formamido)-N1-(5'-phosphoribosyl)acetamidine + L-Glutamate (R04463, EC 6.3.5.3). Catalysed by phosphoribosylformylglycinamidine synthase subunit PurS: SU86_002240; phosphoribosylformylglycinamidine synthase subunit PurQ / glutaminase: SU86_002230; phosphoribosylformylglycinamidine synthase subunit PurL: SU86_002225.
Step 5: 2-(Formamido)-N1-(5'-phosphoribosyl)acetamidine <=> Aminoimidazole ribotide. ATP + 2-(Formamido)-N1-(5'-phosphoribosyl)acetamidine <=> ADP + Orthophosphate + Aminoimidazole ribotide (R04208, EC 6.3.3.1). Catalysed by phosphoribosylformylglycinamidine cyclo-ligase: SU86_003175.
Step 6: Aminoimidazole ribotide <=> 5-Carboxyamino-1-(5-phospho-D-ribosyl)imidazole. ATP + Aminoimidazole ribotide + HCO3- <=> ADP + Orthophosphate + 5-Carboxyamino-1-(5-phospho-D-ribosyl)imidazole (R07404, EC 6.3.4.18). Catalysed by 5-(carboxyamino)imidazole ribonucleotide synthase: SU86_001890.
Step 7: 5-Carboxyamino-1-(5-phospho-D-ribosyl)imidazole <=> 1-(5-Phospho-D-ribosyl)-5-amino-4-imidazolecarboxylate (R07405, EC 5.4.99.18). Catalysed by 5-(carboxyamino)imidazole ribonucleotide mutase: SU86_001885.
Step 8: 1-(5-Phospho-D-ribosyl)-5-amino-4-imidazolecarboxylate <=> 1-(5'-Phosphoribosyl)-5-amino-4-(N-succinocarboxamide)-imidazole. ATP + 1-(5-Phospho-D-ribosyl)-5-amino-4-imidazolecarboxylate + L-Aspartate <=> ADP + Orthophosphate + 1-(5'-Phosphoribosyl)-5-amino-4-(N-succinocarboxamide)-imidazole (R04591, EC 6.3.2.6). Catalysed by phosphoribosylaminoimidazole-succinocarboxamide synthase: SU86_002190.
Step 9: 1-(5'-Phosphoribosyl)-5-amino-4-(N-succinocarboxamide)-imidazole <=> 1-(5'-Phosphoribosyl)-5-amino-4-imidazolecarboxamide. 1-(5'-Phosphoribosyl)-5-amino-4-(N-succinocarboxamide)-imidazole <=> Fumarate + 1-(5'-Phosphoribosyl)-5-amino-4-imidazolecarboxamide (R04559, EC 4.3.2.2). Catalysed by adenylosuccinate lyase: SU86_008480.
Step 10: 1-(5'-Phosphoribosyl)-5-amino-4-imidazolecarboxamide <=> 1-(5'-Phosphoribosyl)-5-formamido-4-imidazolecarboxamide. Formate + ATP + 1-(5'-Phosphoribosyl)-5-amino-4-imidazolecarboxamide <=> ADP + Orthophosphate + 1-(5'-Phosphoribosyl)-5-formamido-4-imidazolecarboxamide (R06975, EC 6.3.4.23). Catalysed by 5-formaminoimidazole-4-carboxamide-1-(beta)-D-ribofuranosyl 5'-monophosphate synthetase: SU86_001715, SU86_002275.
Step 11: 1-(5'-Phosphoribosyl)-5-formamido-4-imidazolecarboxamide <=> IMP. Reaction R01127. No gene is listed for this step.

## Reductive pentose phosphate cycle (Calvin cycle) (module M00165, partly present)
Step 1: CO2 + D-Ribulose 1,5-bisphosphate <=> 3-Phospho-D-glycerate. Reaction R00024. No gene is listed for this step.
Step 2: 3-Phospho-D-glycerate <=> 3-Phospho-D-glyceroyl phosphate. Reaction R01512 (SU86_003630), as in step 4 of module M00003.
Step 3: 3-Phospho-D-glyceroyl phosphate <=> D-Glyceraldehyde 3-phosphate. Reaction R01061 (SU86_001980), as in step 5 of module M00003. Alternatively: Reaction R01063 (SU86_001980), as in step 5 of module M00003.
Step 4: D-Glyceraldehyde 3-phosphate <=> Glycerone phosphate. Reaction R01015 (SU86_001320), as in step 6 of module M00003.
Step 5: D-Glyceraldehyde 3-phosphate + Glycerone phosphate <=> D-Fructose 1,6-bisphosphate. Reaction R01068 (SU86_001040, SU86_003320), as in step 7 of module M00003.
Step 6: D-Fructose 1,6-bisphosphate <=> D-Fructose 6-phosphate. Reaction R00762 (SU86_001040), as in step 8 of module M00003.
Step 7: D-Fructose 6-phosphate + D-Glyceraldehyde 3-phosphate <=> D-Erythrose 4-phosphate + D-Xylulose 5-phosphate (R01067, EC 2.2.1.1). Catalysed by transketolase: SU86_008210, SU86_008215.
Step 8: D-Erythrose 4-phosphate + Glycerone phosphate <=> Sedoheptulose 1,7-bisphosphate. Reaction R01829. No gene is listed for this step.
